Degradation of aromatic compounds - Bradyrhizobium pachyrhizi
KEGG pathway bpah01220
Organism: Bradyrhizobium pachyrhizi (Prokaryotes > Bacteria > Alphaproteobacteria > Bradyrhizobium)
The steps and any description are KEGG's general ones. This genome's genes are matched to them by orthology.
Class: Pathway map

## Catechol ortho-cleavage, catechol => 3-oxoadipate (module M00568, complete in this genome)
1. Catechol => cis,cis-Muconate. Catechol + Oxygen <=> cis,cis-Muconate (R00817, EC 1.13.11.1). Catalysed by catechol 1,2-dioxygenase: QA639_18050.
2. cis,cis-Muconate <=> (S)-5-Oxo-2,5-dihydrofuran-2-acetate (R06989, EC 5.5.1.1). Catalysed by muconate cycloisomerase: QA639_18045.
3. (S)-5-Oxo-2,5-dihydrofuran-2-acetate <=> 2-Oxo-2,3-dihydrofuran-5-acetate (R06990, EC 5.3.3.4). Catalysed by muconolactone D-isomerase: catC (QA639_18070).
4. 2-Oxo-2,3-dihydrofuran-5-acetate => 3-Oxoadipate. 2-Oxo-2,3-dihydrofuran-5-acetate + H2O <=> 3-Oxoadipate (R02991, EC 3.1.1.24). Catalysed by 3-oxoadipate enol-lactonase: QA639_20195, pcaD (QA639_27645).

## Further reactions
* Catechol => 2-Hydroxymuconate semialdehyde. Catechol + Oxygen <=> 2-Hydroxymuconate semialdehyde (R00816, EC 1.13.11.2). Catalysed by catechol 2,3-dioxygenase: QA639_03390.
* 2-Hydroxymuconate <=> gamma-Oxalocrotonate (R03966, EC 5.3.2.6). Catalysed by 4-oxalocrotonate tautomerase: QA639_07660, QA639_24290, QA639_25535, QA639_28355.
* 4-Methylcatechol => 2-Hydroxy-5-methyl-cis,cis-muconic semialdehyde. 4-Methylcatechol + Oxygen <=> 2-Hydroxy-5-methyl-cis,cis-muconic semialdehyde (R05295, EC 1.13.11.2). Catalysed by catechol 2,3-dioxygenase: QA639_03390.
* 2-Hydroxy-5-methyl-cis,cis-muconate <=> 2-Oxo-5-methyl-cis-muconate (R05389, EC 5.3.2.6). Catalysed by 4-oxalocrotonate tautomerase: QA639_07660, QA639_24290, QA639_25535, QA639_28355.
* trans-Cinnamate => cis-3-(3-Carboxyethenyl)-3,5-cyclohexadiene-1,2-diol. trans-Cinnamate + Oxygen + NADH + H+ <=> cis-3-(3-Carboxyethenyl)-3,5-cyclohexadiene-1,2-diol + NAD+ (R06783, EC 1.14.12.19). Catalysed by 3-phenylpropionate/trans-cinnamate dioxygenase ferredoxin reductase component: QA639_14680, QA639_41215.
* trans-3-Hydroxycinnamate => trans-2,3-Dihydroxycinnamate. trans-3-Hydroxycinnamate + Oxygen + NADH + H+ <=> trans-2,3-Dihydroxycinnamate + H2O + NAD+ (R06787, EC 1.14.13.127). Catalysed by 3-(3-hydroxy-phenyl)propionate hydroxylase: QA639_02600, QA639_10820.
* Benzoate => (1R,6S)-1,6-Dihydroxycyclohexa-2,4-diene-1-carboxylate. Benzoate + NADH + H+ + Oxygen <=> (1R,6S)-1,6-Dihydroxycyclohexa-2,4-diene-1-carboxylate + NAD+ (R05621, EC 1.14.12.10). Catalysed by benzoate/toluate 1,2-dioxygenase subunit alpha: QA639_32640; benzoate/toluate 1,2-dioxygenase subunit beta: QA639_32645.
* Toluate => cis-1,2-Dihydroxy-4-methylcyclohexa-3,5-diene-1-carboxylate. Toluate + Oxygen + NADH + H+ <=> cis-1,2-Dihydroxy-4-methylcyclohexa-3,5-diene-1-carboxylate + NAD+ (R05290, EC 1.14.12.-). Catalysed by benzoate/toluate 1,2-dioxygenase subunit alpha: QA639_32640; benzoate/toluate 1,2-dioxygenase subunit beta: QA639_32645.
* o-Toluate => 1,2-Dihydroxy-6-methylcyclohexa-3,5-dienecarboxylate. o-Toluate + Oxygen + NADH + H+ <=> 1,2-Dihydroxy-6-methylcyclohexa-3,5-dienecarboxylate + NAD+ (R05428, EC 1.14.12.-). Catalysed by benzoate/toluate 1,2-dioxygenase subunit alpha: QA639_32640; benzoate/toluate 1,2-dioxygenase subunit beta: QA639_32645.
* m-Methylbenzoate => 1,6-Dihydroxy-5-methylcyclohexa-2,4-dienecarboxylate. m-Methylbenzoate + NADH + Oxygen + H+ <=> 1,6-Dihydroxy-5-methylcyclohexa-2,4-dienecarboxylate + NAD+ (R05665, EC 1.14.12.-). Catalysed by benzoate/toluate 1,2-dioxygenase subunit alpha: QA639_32640; benzoate/toluate 1,2-dioxygenase subunit beta: QA639_32645.
* Naphthalene => cis-1,2-Dihydronaphthalene-1,2-diol. Naphthalene + Oxygen + NADH + H+ <=> cis-1,2-Dihydronaphthalene-1,2-diol + NAD+ (R02968, EC 1.14.12.12). Catalysed by naphthalene 1,2-dioxygenase ferredoxin component: QA639_32650.
* 2-Hydroxy-5-carboxymethylmuconate semialdehyde => 5-Carboxymethyl-2-hydroxymuconate. 2-Hydroxy-5-carboxymethylmuconate semialdehyde + NAD+ + H2O <=> 5-Carboxymethyl-2-hydroxymuconate + NADH + H+ (R04418, EC 1.2.1.60). Catalysed by 5-carboxymethyl-2-hydroxymuconic-semialdehyde dehydrogenase: hpaE (QA639_15330).
* 5-Carboxymethyl-2-hydroxymuconate <=> 5-Carboxy-2-oxohept-3-enedioate (R04379, EC 5.3.3.10). Catalysed by 5-carboxymethyl-2-hydroxymuconate isomerase: QA639_15335.
* Phthalate => cis-4,5-Dihydroxycyclohexa-1(6),2-diene-1,2-dicarboxylate. Phthalate + Oxygen + NADH + H+ <=> cis-4,5-Dihydroxycyclohexa-1(6),2-diene-1,2-dicarboxylate + NAD+ (R03630, EC 1.14.12.7). Catalysed by phthalate 4,5-dioxygenase: QA639_41225.
* 4-Methylcatechol => 3-Methyl-cis,cis-hexadienedioate. 4-Methylcatechol + Oxygen <=> 3-Methyl-cis,cis-hexadienedioate (R05299, EC 1.13.11.1). Catalysed by catechol 1,2-dioxygenase: QA639_18050.
* 3-Methyl-cis,cis-hexadienedioate <=> 3-Methylmuconolactone (R09229, EC 5.5.1.1). Catalysed by muconate cycloisomerase: QA639_18045.
* Toluate => cis-1,2-Dihydroxy-4-methylcyclohexa-3,5-diene-1-carboxylate. Toluate + Oxygen + NADPH + H+ <=> cis-1,2-Dihydroxy-4-methylcyclohexa-3,5-diene-1-carboxylate + NADP+ (R05291, EC 1.14.12.-). Catalysed by benzoate/toluate 1,2-dioxygenase subunit alpha: QA639_32640; benzoate/toluate 1,2-dioxygenase subunit beta: QA639_32645.
* 3,4-Dihydroxybenzoate => 3-Carboxy-cis,cis-muconate. 3,4-Dihydroxybenzoate + Oxygen <=> 3-Carboxy-cis,cis-muconate (R01631, EC 1.13.11.3). Catalysed by protocatechuate 3,4-dioxygenase, alpha subunit: pcaG (QA639_41175), pcaG (QA639_41235); protocatechuate 3,4-dioxygenase, beta subunit: pcaH (QA639_41180), pcaH (QA639_41240).
* 3-Carboxy-cis,cis-muconate => 2-Carboxy-2,5-dihydro-5-oxofuran-2-acetate. 2-Carboxy-2,5-dihydro-5-oxofuran-2-acetate <=> 3-Carboxy-cis,cis-muconate (R03307, EC 5.5.1.2). Catalysed by 3-carboxy-cis,cis-muconate cycloisomerase: QA639_27640, QA639_39875.
* 2-Carboxy-2,5-dihydro-5-oxofuran-2-acetate => 2-Oxo-2,3-dihydrofuran-5-acetate. 2-Carboxy-2,5-dihydro-5-oxofuran-2-acetate <=> 2-Oxo-2,3-dihydrofuran-5-acetate + CO2 (R03470, EC 4.1.1.44). Catalysed by 4-carboxymuconolactone decarboxylase: QA639_03395, QA639_05365, QA639_25950, QA639_27650, QA639_39880, QA639_41435.
* 4-Hydroxybenzoate => 3,4-Dihydroxybenzoate. 4-Hydroxybenzoate + Oxygen + NADPH + H+ <=> 3,4-Dihydroxybenzoate + NADP+ + H2O (R01298, EC 1.14.13.2). Catalysed by p-hydroxybenzoate 3-monooxygenase: QA639_12800, pobA (QA639_39435).
* 4-Hydroxybenzoate => 4-Hydroxybenzoyl-CoA. ATP + 4-Hydroxybenzoate + CoA <=> AMP + Diphosphate + 4-Hydroxybenzoyl-CoA (R01300, EC 6.2.1.27). Catalysed by 4-hydroxybenzoate-CoA ligase: QA639_04265.
* Benzoate => (1R,6S)-1,6-Dihydroxycyclohexa-2,4-diene-1-carboxylate. Benzoate + NADPH + H+ + Oxygen <=> (1R,6S)-1,6-Dihydroxycyclohexa-2,4-diene-1-carboxylate + NADP+ (R05622, EC 1.14.12.10). Catalysed by benzoate/toluate 1,2-dioxygenase subunit alpha: QA639_32640; benzoate/toluate 1,2-dioxygenase subunit beta: QA639_32645.
* 2,3-Dihydroxytoluene => 2-Hydroxy-6-keto-2,4-heptadienoate. 2,3-Dihydroxytoluene + Oxygen <=> 2-Hydroxy-6-keto-2,4-heptadienoate (R04089, EC 1.13.11.2). Catalysed by catechol 2,3-dioxygenase: QA639_03390.
* Cyclohexanone => epsilon-Caprolactone. Cyclohexanone + Oxygen + NADPH + H+ <=> epsilon-Caprolactone + NADP+ + H2O (R02231, EC 1.14.13.22). Catalysed by cyclohexanone monooxygenase: QA639_02955.
* epsilon-Caprolactone => 6-Hydroxyhexanoic acid. epsilon-Caprolactone + H2O <=> 6-Hydroxyhexanoic acid (R03751, EC 3.1.1.17, 3.1.1.83). Catalysed by gluconolactonase: QA639_10430, QA639_10980, QA639_11415, QA639_14550, QA639_14635, QA639_15245, QA639_17830; epsilon-lactone hydrolase: QA639_01400, QA639_11770.
* 4-Hydroxyphenylacetate => 3,4-Dihydroxyphenylacetate. 4-Hydroxyphenylacetate + Oxygen + NADH + H+ <=> 3,4-Dihydroxyphenylacetate + NAD+ + H2O (R02698, EC 1.14.14.9). Catalysed by 4-hydroxyphenylacetate 3-monooxygenase: QA639_18065.
* 3-Vinylcatechol => 2-Hydroxy-6-oxoocta-2,4,7-trienoate. 3-Vinylcatechol + Oxygen <=> 2-Hydroxy-6-oxoocta-2,4,7-trienoate (R05404, EC 1.13.11.2). Catalysed by catechol 2,3-dioxygenase: QA639_03390.
* 2,4-Dichlorophenoxyacetate => 2,4-Dichlorophenol. 2,4-Dichlorophenoxyacetate + 2-Oxoglutarate + Oxygen <=> 2,4-Dichlorophenol + Glyoxylate + Succinate + CO2 (R05419, EC 1.14.11.-). Catalysed by 2,4-dichlorophenoxyacetate dioxygenase: QA639_03160, QA639_38205.
* 2-Chloromaleylacetate => 2-Maleylacetate. 2-Chloromaleylacetate + NADH <=> 2-Maleylacetate + NAD+ + Cl- (R05355, EC 1.3.1.32). Catalysed by maleylacetate reductase: QA639_08545.
* 4-Chlorophenoxyacetate => 4-Chlorophenol. 4-Chlorophenoxyacetate + 2-Oxoglutarate + Oxygen <=> 4-Chlorophenol + Glyoxylate + Succinate + CO2 (R05493, EC 1.14.11.-). Catalysed by 2,4-dichlorophenoxyacetate dioxygenase: QA639_03160, QA639_38205.
* (4R,7R)-4-Isopropenyl-7-methyl-2-oxo-oxepanone => (3R)-6-Hydroxy-3-isopropenyl-heptanoate. (4R,7R)-4-Isopropenyl-7-methyl-2-oxo-oxepanone + H2O <=> (3R)-6-Hydroxy-3-isopropenyl-heptanoate (R06390, EC 3.1.1.83). Catalysed by epsilon-lactone hydrolase: QA639_01400, QA639_11770.
* 3-(3-Hydroxyphenyl)propanoic acid => 3-(2,3-Dihydroxyphenyl)propanoate. 3-(3-Hydroxyphenyl)propanoic acid + Oxygen + NADH + H+ <=> 3-(2,3-Dihydroxyphenyl)propanoate + H2O + NAD+ (R06786, EC 1.14.13.127). Catalysed by 3-(3-hydroxy-phenyl)propionate hydroxylase: QA639_02600, QA639_10820.
* Phenylpropanoate => cis-3-(Carboxy-ethyl)-3,5-cyclo-hexadiene-1,2-diol. Phenylpropanoate + Oxygen + NADH + H+ <=> cis-3-(Carboxy-ethyl)-3,5-cyclo-hexadiene-1,2-diol + NAD+ (R06782, EC 1.14.12.19). Catalysed by 3-phenylpropionate/trans-cinnamate dioxygenase ferredoxin reductase component: QA639_14680, QA639_41215.
* 1-Methylnaphthalene => cis-1,2-Dihydroxy-1,2-dihydro-8-methylnaphthalene. 1-Methylnaphthalene + Oxygen + NADH + H+ <=> cis-1,2-Dihydroxy-1,2-dihydro-8-methylnaphthalene + NAD+ (R06909, EC 1.14.12.12). Catalysed by naphthalene 1,2-dioxygenase ferredoxin component: QA639_32650.
* 1-Hydroxymethylnaphthalene => 1-Naphthaldehyde. 1-Hydroxymethylnaphthalene + NAD+ <=> 1-Naphthaldehyde + NADH + H+ (R06917, EC 1.1.1.1). Catalysed by S-(hydroxymethyl)glutathione dehydrogenase / alcohol dehydrogenase: QA639_16590, QA639_30325, QA639_39640; alcohol dehydrogenase, propanol-preferring: QA639_19660, QA639_37240.
* (2-Naphthyl)methanol => 2-Naphthaldehyde. (2-Naphthyl)methanol + NAD+ <=> 2-Naphthaldehyde + NADH + H+ (R06927, EC 1.1.1.1). Catalysed by S-(hydroxymethyl)glutathione dehydrogenase / alcohol dehydrogenase: QA639_16590, QA639_30325, QA639_39640; alcohol dehydrogenase, propanol-preferring: QA639_19660, QA639_37240.
* Nitrobenzene => Catechol. Nitrobenzene + Oxygen + NADH + H+ <=> Catechol + Nitrite + NAD+ (R07706, EC 1.14.12.23). Catalysed by naphthalene 1,2-dioxygenase ferredoxin component: QA639_32650.
* 2-Bromomaleylacetate => 2-Maleylacetate. 2-Bromomaleylacetate + NADH + H+ <=> 2-Maleylacetate + NAD+ + Bromide (R07781, EC 1.3.1.32). Catalysed by maleylacetate reductase: QA639_08545.
* 2-Fluorobenzoate => 6-Fluorocyclohexadiene-cis,cis-1,2-diol-1-carboxylate. 2-Fluorobenzoate + NADH + H+ + Oxygen <=> 6-Fluorocyclohexadiene-cis,cis-1,2-diol-1-carboxylate + NAD+ (R08101, EC 1.14.12.10). Catalysed by benzoate/toluate 1,2-dioxygenase subunit alpha: QA639_32640; benzoate/toluate 1,2-dioxygenase subunit beta: QA639_32645.
* 3-Fluorobenzoate => 5-Fluorocyclohexadiene-cis,cis-1,2-diol-1-carboxylate. 3-Fluorobenzoate + NADH + H+ + Oxygen <=> 5-Fluorocyclohexadiene-cis,cis-1,2-diol-1-carboxylate + NAD+ (R08109, EC 1.14.12.10). Catalysed by benzoate/toluate 1,2-dioxygenase subunit alpha: QA639_32640; benzoate/toluate 1,2-dioxygenase subunit beta: QA639_32645.
* 4-Fluorobenzoate => 4-Fluorocyclohexadiene-cis,cis-1,2-diol-1-carboxylate. 4-Fluorobenzoate + NADH + H+ + Oxygen <=> 4-Fluorocyclohexadiene-cis,cis-1,2-diol-1-carboxylate + NAD+ (R08110, EC 1.14.12.10). Catalysed by benzoate/toluate 1,2-dioxygenase subunit alpha: QA639_32640; benzoate/toluate 1,2-dioxygenase subunit beta: QA639_32645.
* 2,4-Dinitrotoluene => 4-Methyl-5-nitrocatechol. 2,4-Dinitrotoluene + NADH + Oxygen + H+ <=> 4-Methyl-5-nitrocatechol + NAD+ + Nitrite (R09233, EC 1.14.12.24). Catalysed by naphthalene 1,2-dioxygenase ferredoxin component: QA639_32650.

## Modules complete in this genome
* Catechol ortho-cleavage, catechol => 3-oxoadipate (M00568)
